Nicotinate and nicotinamide metabolism in Anaplasma marginale (strain St. Maries)
Subsystem of Path2Models BMID000000141665, a genome-scale metabolic model of Anaplasma marginale (strain St. Maries). It holds 10 reactions and 6 genes.
The model assigns no subsystems; reactions are grouped by the KEGG pathway of their KEGG reaction, so a group may be only a fragment of its pathway. Arrows are two-way because the pipeline did not curate directions.

1. glycerone phosphate:iminosuccinate alkyltransferase (cyclizing), EC 2.5.1.72
   Iminoaspartate + glycerone phosphate <-> 2 H2O + quinolinate(2-) + phosphate  (intracellular)
   Genes: AM1307

2. Nicotinate-nucleotide:pyrophosphate phosphoribosyltransferase (carboxylating), EC 2.4.2.19
   2 H(+) + 5-phosphoribosyl diphosphate + quinolinate(2-) <-> diphosphate(3-) + CO(2) + nicotinate beta-D-ribonucleotide  (intracellular)
   Genes: AM1297

3. Nicotinate D-ribonucleotide phosphohydrolase, EC 3.1.3.5
   nicotinate beta-D-ribonucleotide + H2O <-> beta-D-ribosylnicotinate + phosphate  (intracellular)
   Genes: AM451

4. ATP:nicotinamide-nucleotide adenylyltransferase, EC 2.7.7.1, 2.7.7.18
   H(+) + nicotinate beta-D-ribonucleotide + ATP <-> diphosphate(3-) + deamido-NAD(2-)  (intracellular)
   Genes: AM432

5. Deamido-NAD+:L-glutamine amido-ligase (AMP-forming), EC 6.3.1.5, 6.3.5.1
   H2O + ATP + deamido-NAD(2-) + L-glutamine zwitterion <-> H(+) + diphosphate(3-) + AMP + NAD(+) + L-glutamate  (intracellular)
   Genes: AM416

6. ATP:nicotinamide-nucleotide adenylyltransferase, EC 2.7.7.1, 2.7.7.18
   H(+) + ATP + beta-nicotinamide D-ribonucleotide <-> diphosphate(3-) + NAD(+)  (intracellular)
   Genes: AM432

7. ATP:NAD+ 2'-phosphotransferase, EC 2.7.1.23
   H(+) + NADP(+) + ADP <-> ATP + NAD(+)  (intracellular)
   Genes: AM106

8. deamido-NAD+:ammonia ligase (AMP-forming), EC 6.3.1.5, 6.3.5.1
   H(+) + diphosphate(3-) + AMP + NAD(+) <-> NH4(+) + ATP + deamido-NAD(2-)  (intracellular)
   Genes: AM416

9. NADPH:NAD+ oxidoreductase, EC 1.6.1.1, 1.6.1.2
   NADPH + NAD(+) <-> NADH(2-) + NADP(+)  (intracellular)
   Genes: AM106

10. Nicotinamide ribonucleotide phosphohydrolase, EC 3.1.3.5
   H2O + beta-nicotinamide D-ribonucleotide <-> beta-nicotinamide D-riboside + phosphate  (intracellular)
   Genes: AM451

Genes: AM1307, AM1297, AM451, AM432, AM416, AM106